One subsystem of Path2Models BMID000000140569, a genome-scale metabolic model of Synechococcus sp. (strain CC9605): 2 reactions and 1 gene.
The model assigns no subsystems; reactions are grouped by the KEGG pathway of their KEGG reaction, so a group may be only a fragment of its pathway. Arrows are two-way because the pipeline did not curate directions.

1. 4-fluoromuconolactone lactonohydrolase, EC 3.1.1.45
   H2O + 4-Fluoromuconolactone <=> 2 H(+) + maleylacetate + fluoride  (intracellular)
   Genes: Syncc9605_0084

2. 5-fluoromuconolactone lactonohydrolase, EC 3.1.1.45
   H2O + 5-Fluoromuconolactone <=> 2 H(+) + maleylacetate + fluoride  (intracellular)
   Genes: Syncc9605_0084

Subsystem: Fluorobenzoate degradation